One subsystem of EMBL GEMs Prevotella ruminicola 23 Bryant 23, a genome-scale metabolic model of Prevotella ruminicola 23 Bryant 23: 96 reactions and 20 genes.
The model file names no subsystems; reactions are grouped by the subsystem or pathway that their identifiers have in BiGG, VMH, KEGG or MetaCyc, so a group may be only a fragment of its pathway.

- 1,2-Diacyl-sn-glycerol (dihexadec-9-enoyl, n-C16:1) [periplasm] -> 1,2-Diacyl-sn-glycerol (dihexadec-9-enoyl, n-C16:1) [cytosol]. 1,2 diacylglycerol transport via flipping (periplasm to cytoplasm, n-C16:1), no gene assigned.
- 1,2-Diacyl-sn-glycerol (dioctadec-11-enoyl, n-C18:1) [periplasm] -> 1,2-Diacyl-sn-glycerol (dioctadec-11-enoyl, n-C18:1) [cytosol]. 1,2 diacylglycerol transport via flipping (periplasm to cytoplasm, n-C18:1), no gene assigned.
- 2-tetradec-7-enoyl-sn-glycerol 3-phosphate [periplasm] -> 2-tetradec-7-enoyl-sn-glycerol 3-phosphate [cytosol]. 2-Acyl-sn-glycero-3-phosphatidate (n-C14:1) transporter via facilitated diffusion (periplasm), no gene assigned.
- 2-octadec-11-enoyl-sn-glycerol 3-phosphate [periplasm] -> 2-octadec-11-enoyl-sn-glycerol 3-phosphate [cytosol]. 2-Acyl-sn-glycero-3-phosphatidate (n-C18:1) transporter via facilitated diffusion (periplasm), no gene assigned.
- 2-Acyl-sn-glycero-3-phosphoethanolamine (n-C12:0) [periplasm] -> 2-Acyl-sn-glycero-3-phosphoethanolamine (n-C12:0) [cytosol]. 2-Acyl-sn-glycero-3-phosphoethanolamine (n-C12:0) transporter via facilitated diffusion (periplasm), no gene assigned.
- 2-Acyl-sn-glycero-3-phosphoethanolamine (n-C14:1) [periplasm] -> 2-Acyl-sn-glycero-3-phosphoethanolamine (n-C14:1) [cytosol]. 2-Acyl-sn-glycero-3-phosphoethanolamine (n-C14:1) transporter via facilitated diffusion (periplasm), no gene assigned.
- 2-Acyl-sn-glycero-3-phosphoethanolamine (n-C16:1) [periplasm] -> 2-Acyl-sn-glycero-3-phosphoethanolamine (n-C16:1) [cytosol]. 2-Acyl-sn-glycero-3-phosphoethanolamine (n-C16:1) transporter via facilitated diffusion (periplasm), no gene assigned.
- 2-Acyl-sn-glycero-3-phosphoglycerol (n-C12:0) [periplasm] -> 2-Acyl-sn-glycero-3-phosphoglycerol (n-C12:0) [cytosol]. 2-Acyl-sn-glycero-3-phosphoglycerol (n-C12:0) transporter via facilitated diffusion (periplasm), no gene assigned.
- 2-Acyl-sn-glycero-3-phosphoglycerol (n-C14:0) [periplasm] -> 2-Acyl-sn-glycero-3-phosphoglycerol (n-C14:0) [cytosol]. 2-Acyl-sn-glycero-3-phosphoglycerol (n-C14:0) transporter via facilitated diffusion (periplasm), no gene assigned.
- 2-Acyl-sn-glycero-3-phosphoglycerol (n-C14:1) [periplasm] -> 2-Acyl-sn-glycero-3-phosphoglycerol (n-C14:1) [cytosol]. 2-Acyl-sn-glycero-3-phosphoglycerol (n-C14:1) transporter via facilitated diffusion (periplasm), no gene assigned.
- 2-Acyl-sn-glycero-3-phosphoglycerol (n-C16:0) [periplasm] -> 2-Acyl-sn-glycero-3-phosphoglycerol (n-C16:0) [cytosol]. 2-Acyl-sn-glycero-3-phosphoglycerol (n-C16:0) transporter via facilitated diffusion (periplasm), no gene assigned.
- 2-Acyl-sn-glycero-3-phosphoglycerol (n-C16:1) [periplasm] -> 2-Acyl-sn-glycero-3-phosphoglycerol (n-C16:1) [cytosol]. 2-Acyl-sn-glycero-3-phosphoglycerol (n-C16:1) transporter via facilitated diffusion (periplasm), no gene assigned.
- 2-Acyl-sn-glycero-3-phosphoglycerol (n-C18:0) [periplasm] -> 2-Acyl-sn-glycero-3-phosphoglycerol (n-C18:0) [cytosol]. 2-Acyl-sn-glycero-3-phosphoglycerol (n-C18:0) transporter via facilitated diffusion (periplasm), no gene assigned.
- 2-Acyl-sn-glycero-3-phosphoglycerol (n-C18:1) [periplasm] -> 2-Acyl-sn-glycero-3-phosphoglycerol (n-C18:1) [cytosol]. 2-Acyl-sn-glycero-3-phosphoglycerol (n-C18:1) transporter via facilitated diffusion (periplasm), no gene assigned.
- H+ [periplasm] + 3-Oxoadipate [periplasm] <-> H+ [cytosol] + 3-Oxoadipate [cytosol]. 3OXOADPt LPAREN pp RPAREN, no gene assigned.
- H+ [periplasm] + 4-Hydroxyphenylacetate [periplasm] -> H+ [cytosol] + 4-Hydroxyphenylacetate [cytosol]. 4 hydroxyphenylacetate transport in via proton symport periplasm, no gene assigned.
- Acetate [periplasm] + H+ [periplasm] <-> Acetate [cytosol] + H+ [cytosol]. Acetate reversible transport via proton symport (periplasm), no gene assigned.
- Adenine [periplasm] + H+ [periplasm] <-> Adenine [cytosol] + H+ [cytosol]. Adenine transport via proton symport (reversible) (periplasm), encoded by PRU_RS12215 [WP_013064072_1].
- Adenosine [periplasm] + H+ [periplasm] <-> Adenosine [cytosol] + H+ [cytosol]. Adenosine transport in via proton symport (periplasm), encoded by PRU_RS05550 [WP_013065010_1].
- ATP [cytosol] + H2O [cytosol] + D-Alanyl-D-alanine [periplasm] -> ADP [cytosol] + D-Alanyl-D-alanine [cytosol] + H+ [cytosol] + Phosphate [cytosol]. D-alanyl-D-alanine (DalaDala) transport via ABC system (periplasm), no gene assigned.
- Agmatine [cytosol] + L-Arginine [periplasm] <-> L-Arginine [cytosol] + Agmatine [periplasm]. Arginine/agmatine antiport (periplasm), no gene assigned.
- L-Aspartate [periplasm] + 3 H+ [periplasm] -> L-Aspartate [cytosol] + 3 H+ [cytosol]. L-asparate transport via proton symport (3 H) (periplasm), encoded by PRU_RS05895 [WP_013063687_1] or WP_049769212.1.
- Butyrate (n-C4:0) [periplasm] + H+ [periplasm] <-> Butyrate (n-C4:0) [cytosol] + H+ [cytosol]. Butyrate transport via proton symport, reversible (periplasm), no gene assigned.
- CO2 [periplasm] <-> CO2 [cytosol]. CO2 transporter via diffusion (periplasm), spontaneous (no gene).
- Cytidine [periplasm] + H+ [periplasm] <-> Cytidine [cytosol] + H+ [cytosol]. Cytidine transport in via proton symport (periplasm), encoded by PRU_RS05550 [WP_013065010_1].
- Deoxyadenosine [periplasm] + H+ [periplasm] -> Deoxyadenosine [cytosol] + H+ [cytosol]. Deoxyadenosine transport in via proton symport (periplasm), encoded by PRU_RS05550 [WP_013065010_1].
- D-Alanine [periplasm] + H+ [periplasm] -> D-Alanine [cytosol] + H+ [cytosol]. D-alanine transport in via proton symport (periplasm), no gene assigned.
- H+ [periplasm] + D Arabinose [cytosol] -> H+ [cytosol] + D Arabinose [periplasm]. D-arabinose transport via proton antiport (periplasm), encoded by PRU_RS14185 [WP_013064016_1].
- Deoxycytidine [periplasm] + H+ [periplasm] -> Deoxycytidine [cytosol] + H+ [cytosol]. Deoxycytidine transport in via proton symport (periplasm), encoded by PRU_RS05550 [WP_013065010_1].
- Deoxyguanosine [periplasm] + H+ [periplasm] -> Deoxyguanosine [cytosol] + H+ [cytosol]. Deoxyguanosine transport in via proton symport (periplasm), encoded by PRU_RS05550 [WP_013065010_1].
- Deoxyinosine [periplasm] + H+ [periplasm] -> Deoxyinosine [cytosol] + H+ [cytosol]. Deoxyinosine transport in via proton symport (periplasm), encoded by PRU_RS05550 [WP_013065010_1].
- Deoxyuridine [periplasm] + H+ [periplasm] -> Deoxyuridine [cytosol] + H+ [cytosol]. Deoxyuridine transport in via proton symport (periplasm), encoded by PRU_RS05550 [WP_013065010_1].
- Ethanol [periplasm] <-> Ethanol [cytosol]. Ethanol reversible transport via diffusion (periplasm), spontaneous (no gene).
- ATP [cytosol] + Coenzyme A [cytosol] + H+ [periplasm] + 3-Methylbutanoic acid [periplasm] -> AMP [cytosol] + H+ [cytosol] + Diphosphate [cytosol] + Isovaleryl-CoA [cytosol]. Fatty-acid--CoA ligase (isovalerate transport via vectoral Co-A coupling), no gene assigned.
- ATP [cytosol] + Enterochelin [cytosol] + H2O [cytosol] -> ADP [cytosol] + H+ [cytosol] + Phosphate [cytosol] + Enterochelin [periplasm]. Enterochelin transport2 via ABC system periplasm, encoded by PRU_RS10930 [WP_013063426_1].
- Formate [cytosol] -> Formate [periplasm]. Formate transport via diffusion (cytoplasm to periplasm), no gene assigned.
- D-Fructuronate [periplasm] + H+ [periplasm] <-> D-Fructuronate [cytosol] + H+ [cytosol]. D-fructuronate transport via proton symport, reversible (periplasm), no gene assigned.
- L-Fucose [periplasm] + H+ [periplasm] <-> L-Fucose [cytosol] + H+ [cytosol]. L-fucose transport via proton symport (periplasm), encoded by fucP [WP_013063200_1].
- Fumarate [periplasm] + 3 H+ [periplasm] -> Fumarate [cytosol] + 3 H+ [cytosol]. Fumarate transport via proton symport (3 H) (periplasm), encoded by PRU_RS05895 [WP_013063687_1] or WP_049769212.1.
- Succinate [cytosol] + Fumarate [periplasm] <-> Fumarate [cytosol] + Succinate [periplasm]. Succinate:fumarate antiporter (periplasm), encoded by PRU_RS05895 [WP_013063687_1] or WP_049769212.1.
- 3 H+ [periplasm] + Succinate [periplasm] -> 3 H+ [cytosol] + Succinate [cytosol]. Succintate transport via proton symport (3 H) (periplasm), encoded by PRU_RS05895 [WP_013063687_1] or WP_049769212.1.
- Succinate [cytosol] + H+ [periplasm] -> H+ [cytosol] + Succinate [periplasm]. Succinate transport out via proton antiport (periplasm), no gene assigned.
- D-Galacturonate [periplasm] + H+ [periplasm] <-> D-Galacturonate [cytosol] + H+ [cytosol]. D-galacturonate transport via proton symport, reversible (periplasm), encoded by PRU_RS06685 [WP_013065039_1].
- Phosphoenolpyruvate [cytosol] + D-Glucose [periplasm] -> D-Glucose 6-phosphate [cytosol] + Pyruvate [cytosol]. D-glucose transport via PEP:Pyr PTS (periplasm), no gene assigned.
- H+ [periplasm] + Pyruvate [periplasm] <-> H+ [cytosol] + Pyruvate [cytosol]. Pyruvate reversible transport via proton symport (periplasm), no gene assigned.
- D-Glucuronate [periplasm] + H+ [periplasm] <-> D-Glucuronate [cytosol] + H+ [cytosol]. D-glucuronate transport via proton symport, reversible (periplasm), encoded by PRU_RS06685 [WP_013065039_1].
- Glycerol [cytosol] <-> Glycerol [periplasm]. Glycerol transport via channel (periplasm), spontaneous (no gene).
- Guanosine [periplasm] + H+ [periplasm] -> Guanosine [cytosol] + H+ [cytosol]. Guanosine transport in via proton symport (periplasm), encoded by PRU_RS05550 [WP_013065010_1].
- Guanine [periplasm] + H+ [periplasm] -> Guanine [cytosol] + H+ [cytosol]. Guanine transport in via proton symport (periplasm), encoded by PRU_RS12215 [WP_013064072_1].
- H2O [periplasm] <-> H2O [cytosol]. H2O transport via diffusion (periplasm), encoded by PRU_RS10590 [WP_013064759_1] (can also be spontaneous).
- H2 [periplasm] <-> H2 [cytosol]. Hydrogen transport diffusion (periplasm), spontaneous (no gene).
- H+ [periplasm] + Hexanoate (n-C6:0) [periplasm] <-> H+ [cytosol] + Hexanoate (n-C6:0) [cytosol]. Hexanoate transport via proton symport, reversible (periplasm), no gene assigned.
- H+ [periplasm] + Hypoxanthine [periplasm] -> H+ [cytosol] + Hypoxanthine [cytosol]. Hypoxanthine transport in via proton symport (periplasm), encoded by PRU_RS12215 [WP_013064072_1].
- H+ [periplasm] + L-Isoleucine [periplasm] <-> H+ [cytosol] + L-Isoleucine [cytosol]. L-isoleucine reversible transport via proton symport (periplasm), no gene assigned.
- H+ [periplasm] + Inosine [periplasm] <-> H+ [cytosol] + Inosine [cytosol]. Inosine transport in via proton symport (periplasm), encoded by PRU_RS05550 [WP_013065010_1].
- ATP [cytosol] + H2O [cytosol] + KDO(2)-lipid IV(A) [cytosol] -> ADP [cytosol] + H+ [cytosol] + Phosphate [cytosol] + KDO(2)-lipid IV(A) [periplasm]. KDO(2)-lipid IV A transport via ABC system (periplasm), encoded by PRU_RS14950 [WP_013064344_1].
- L-alanine-L-glutamate [periplasm] + H+ [periplasm] -> L-alanine-L-glutamate [cytosol] + H+ [cytosol]. L-alanyl-L-glutamate transport in via proton symport (periplasm), encoded by PRU_RS07495 [WP_013064953_1].
- H+ [periplasm] + L-Lyxose [periplasm] -> H+ [cytosol] + L-Lyxose [cytosol]. L-Lyxose transport via proton symport (periplasm), no gene assigned.
- Methanol [periplasm] <-> Methanol [cytosol]. Methanol reversible transport via diffusion (periplasm), spontaneous (no gene).
- ATP [cytosol] + H2O [cytosol] + 1,2-ditetradec-7-enoyl-sn-glycerol 3-phosphate [cytosol] -> ADP [cytosol] + H+ [cytosol] + Phosphate [cytosol] + 1,2-ditetradec-7-enoyl-sn-glycerol 3-phosphate [periplasm]. Phosphatidate transport via ABC system (n-C14:1, periplasm), encoded by PRU_RS14950 [WP_013064344_1].
- ATP [cytosol] + H2O [cytosol] + 1,2-dihexadec-9-enoyl-sn-glycerol 3-phosphate [cytosol] -> ADP [cytosol] + H+ [cytosol] + Phosphate [cytosol] + 1,2-dihexadec-9-enoyl-sn-glycerol 3-phosphate [periplasm]. Phosphatidate transport via ABC system (n-C16:1, periplasm), encoded by PRU_RS14950 [WP_013064344_1].
- ATP [cytosol] + H2O [cytosol] + 1,2-dioctadec-11-enoyl-sn-glycerol 3-phosphate [cytosol] -> ADP [cytosol] + H+ [cytosol] + Phosphate [cytosol] + 1,2-dioctadec-11-enoyl-sn-glycerol 3-phosphate [periplasm]. Phosphatidate transport via ABC system (n-C18:1, periplasm), encoded by PRU_RS14950 [WP_013064344_1].
- Sodium [periplasm] + Phenylacetic acid [periplasm] <-> Sodium [cytosol] + Phenylacetic acid [cytosol]. Phenylacetic acid transport via sodium symport MSF, no gene assigned.
- ATP [cytosol] + H2O [cytosol] + Phosphatidylethanolamine (didodecanoyl, n-C12:0) [cytosol] -> ADP [cytosol] + H+ [cytosol] + Phosphate [cytosol] + Phosphatidylethanolamine (didodecanoyl, n-C12:0) [periplasm]. Phosphatidylethanolamine transport via ABC system (n-C12:0, periplasm), encoded by PRU_RS14950 [WP_013064344_1].
- ATP [cytosol] + H2O [cytosol] + Phosphatidylethanolamine (ditetradecanoyl, n-C14:0) [cytosol] -> ADP [cytosol] + H+ [cytosol] + Phosphate [cytosol] + Phosphatidylethanolamine (ditetradecanoyl, n-C14:0) [periplasm]. Phosphatidylethanolamine transport via ABC system (n-C14:0, periplasm), encoded by PRU_RS14950 [WP_013064344_1].
- ATP [cytosol] + H2O [cytosol] + Phosphatidylethanolamine (ditetradec-7-enoyl, n-C14:1) [cytosol] -> ADP [cytosol] + H+ [cytosol] + Phosphate [cytosol] + Phosphatidylethanolamine (ditetradec-7-enoyl, n-C14:1) [periplasm]. Phosphatidylethanolamine transport via ABC system (n-C14:1, periplasm), encoded by PRU_RS14950 [WP_013064344_1].
- ATP [cytosol] + H2O [cytosol] + Phosphatidylethanolamine (dihexadecanoyl, n-C16:0) [cytosol] -> ADP [cytosol] + H+ [cytosol] + Phosphate [cytosol] + Phosphatidylethanolamine (dihexadecanoyl, n-C16:0) [periplasm]. Phosphatidylethanolamine transport via ABC system (n-C16:0, periplasm), encoded by PRU_RS14950 [WP_013064344_1].
- ATP [cytosol] + H2O [cytosol] + Phosphatidylethanolamine (dihexadec-9enoyl, n-C16:1) [cytosol] -> ADP [cytosol] + H+ [cytosol] + Phosphate [cytosol] + Phosphatidylethanolamine (dihexadec-9enoyl, n-C16:1) [periplasm]. Phosphatidylethanolamine transport via ABC system (n-C16:1, periplasm), encoded by PRU_RS14950 [WP_013064344_1].
- ATP [cytosol] + H2O [cytosol] + Phosphatidylethanolamine (dioctadecanoyl, n-C18:0) [cytosol] -> ADP [cytosol] + H+ [cytosol] + Phosphate [cytosol] + Phosphatidylethanolamine (dioctadecanoyl, n-C18:0) [periplasm]. Phosphatidylethanolamine transport via ABC system (n-C18:0, periplasm), encoded by PRU_RS14950 [WP_013064344_1].
- ATP [cytosol] + H2O [cytosol] + Phosphatidylethanolamine (dioctadec-11-enoyl, n-C18:1) [cytosol] -> ADP [cytosol] + H+ [cytosol] + Phosphate [cytosol] + Phosphatidylethanolamine (dioctadec-11-enoyl, n-C18:1) [periplasm]. Phosphatidylethanolamine transport via ABC system (n-C18:1, periplasm), encoded by PRU_RS14950 [WP_013064344_1].
- ATP [cytosol] + H2O [cytosol] + Phosphatidylglycerol (didodecanoyl, n-C12:0) [cytosol] -> ADP [cytosol] + H+ [cytosol] + Phosphate [cytosol] + Phosphatidylglycerol (didodecanoyl, n-C12:0) [periplasm]. Phosphatidylglycerol transport via ABC system (n-C12:0, periplasm), encoded by PRU_RS14950 [WP_013064344_1].
- ATP [cytosol] + H2O [cytosol] + Phosphatidylglycerol (ditetradecanoyl, n-C14:0) [cytosol] -> ADP [cytosol] + H+ [cytosol] + Phosphate [cytosol] + Phosphatidylglycerol (ditetradecanoyl, n-C14:0) [periplasm]. Phosphatidylglycerol transport via ABC system (n-C14:0, periplasm), encoded by PRU_RS14950 [WP_013064344_1].
- ATP [cytosol] + H2O [cytosol] + Phosphatidylglycerol (ditetradec-7-enoyl, n-C14:1) [cytosol] -> ADP [cytosol] + H+ [cytosol] + Phosphate [cytosol] + Phosphatidylglycerol (ditetradec-7-enoyl, n-C14:1) [periplasm]. Phosphatidylglycerol transport via ABC system (n-C14:1, periplasm), encoded by PRU_RS14950 [WP_013064344_1].
- ATP [cytosol] + H2O [cytosol] + Phosphatidylglycerol (dihexadecanoyl, n-C16:0) [cytosol] -> ADP [cytosol] + H+ [cytosol] + Phosphate [cytosol] + Phosphatidylglycerol (dihexadecanoyl, n-C16:0) [periplasm]. Phosphatidylglycerol transport via ABC system (n-C16:0, periplasm), encoded by PRU_RS14950 [WP_013064344_1].
- ATP [cytosol] + H2O [cytosol] + Phosphatidylglycerol (dihexadec-9-enoyl, n-C16:1) [cytosol] -> ADP [cytosol] + H+ [cytosol] + Phosphate [cytosol] + Phosphatidylglycerol (dihexadec-9-enoyl, n-C16:1) [periplasm]. Phosphatidylglycerol transport via ABC system (n-C16:1, periplasm), encoded by PRU_RS14950 [WP_013064344_1].
- ATP [cytosol] + H2O [cytosol] + Phosphatidylglycerol (dioctadecanoyl, n-C18:0) [cytosol] -> ADP [cytosol] + H+ [cytosol] + Phosphate [cytosol] + Phosphatidylglycerol (dioctadecanoyl, n-C18:0) [periplasm]. Phosphatidylglycerol transport via ABC system (n-C18:0, periplasm), encoded by PRU_RS14950 [WP_013064344_1].
- ATP [cytosol] + H2O [cytosol] + Phosphatidylglycerol (dioctadec-11-enoyl, n-C18:1) [cytosol] -> ADP [cytosol] + H+ [cytosol] + Phosphate [cytosol] + Phosphatidylglycerol (dioctadec-11-enoyl, n-C18:1) [periplasm]. Phosphatidylglycerol transport via ABC system (n-C18:1, periplasm), encoded by PRU_RS14950 [WP_013064344_1].
- ATP [cytosol] + H2O [cytosol] + Protoheme [cytosol] -> ADP [cytosol] + H+ [cytosol] + Phosphate [cytosol] + Protoheme [periplasm]. Protoheme transport via ABC system (periplasm) (EC 3.6.3.41), encoded by yajC [WP_013063470_1] and secDF [WP_013064972_1] and tgt [WP_013065073_1].
- 3 Sodium [periplasm] + Phosphate [periplasm] -> 3 Sodium [cytosol] + Phosphate [cytosol]. Phosphate transport in via three Na+ symporter (periplasm), encoded by PRU_RS12780 [WP_013065023_1].
- H2O [cytosol] + Diphosphate [cytosol] -> 2 Phosphate [cytosol] + H+ [periplasm]. Inorganic diphosphatase (one proton translocation) (periplasm) (EC 3.6.1.1), encoded by WP_013065626.1.
- Sodium [periplasm] + Propionate (n-C3:0) [periplasm] -> Sodium [cytosol] + Propionate (n-C3:0) [cytosol]. Na+/Propionate symporter (periplasm), no gene assigned.
- ATP [cytosol] + H2O [cytosol] + L-Prolinylglycine [periplasm] -> ADP [cytosol] + H+ [cytosol] + Phosphate [cytosol] + L-Prolinylglycine [cytosol]. L-Prolinylglycine (Pro-Gly) transport via ABC system (periplasm), no gene assigned.
- ATP [cytosol] + H2O [cytosol] + Salmochelin-S4 [cytosol] -> ADP [cytosol] + H+ [cytosol] + Phosphate [cytosol] + Salmochelin-S4 [periplasm]. Salmochelin S4 transport via ABC system periplasm, encoded by PRU_RS10930 [WP_013063426_1].
- 3 H+ [periplasm] + D-tartrate [periplasm] -> 3 H+ [cytosol] + D-tartrate [cytosol]. D-tartrate transport via proton symport (3 H) (periplasm), encoded by WP_049769212.1.
- H+ [periplasm] + Thymidine [periplasm] <-> H+ [cytosol] + Thymidine [cytosol]. Thymidine transport in via proton symport (periplasm), encoded by PRU_RS05550 [WP_013065010_1].
- Toluene [periplasm] <-> Toluene [cytosol]. Toluene transport via diffusion, no gene assigned.
- H+ [periplasm] + Uridine [periplasm] <-> H+ [cytosol] + Uridine [cytosol]. Uridine transport in via proton symport (periplasm), encoded by PRU_RS05550 [WP_013065010_1].
- H+ [periplasm] + L-Valine [periplasm] <-> H+ [cytosol] + L-Valine [cytosol]. L-valine reversible transport via proton symport (periplasm), no gene assigned.
- H+ [periplasm] + Xanthosine [periplasm] <-> H+ [cytosol] + Xanthosine [cytosol]. Xanthosine transport via proton symport (periplasm), encoded by PRU_RS05550 [WP_013065010_1].
- H+ [periplasm] + D-Xylose [periplasm] -> H+ [cytosol] + D-Xylose [cytosol]. D-xylose transport in via proton symport (periplasm), encoded by xylE [WP_013065642_1].
- ATP [cytosol] + H2O [cytosol] + L-Cysteine [periplasm] -> ADP [cytosol] + L-Cysteine [cytosol] + H+ [cytosol] + Phosphate [cytosol]. L-cysteine uptake via ABC system (periplasm) (EC 3.6.3.21), no gene assigned.
- L-Cysteine [cytosol] -> L-Cysteine [periplasm]. L-cysteine export via facilitated transport, encoded by PRU_RS02065 [WP_041385549_1].
- H+ [cytosol] + Indole [cytosol] -> H+ [periplasm] + Indole [periplasm]. Indole transport via proton symport, irreversible (periplasm), encoded by WP_013063451.1 or PRU_RS09580 [WP_033149670_1].
- H+ [periplasm] + Indole [periplasm] <-> H+ [cytosol] + Indole [cytosol]. Indole transport via proton symport, reversible (periplasm), no gene assigned.
- 3 H+ [periplasm] + L-Malate [periplasm] -> 3 H+ [cytosol] + L-Malate [cytosol]. Malate transport via proton symport (3 H) (periplasm), encoded by PRU_RS05895 [WP_013063687_1] or WP_049769212.1.
- L-Malate [cytosol] + H+ [periplasm] -> H+ [cytosol] + L-Malate [periplasm]. L-malate transport out via proton antiport (periplasm), no gene assigned.

Genes: PRU_RS12215, PRU_RS05550, PRU_RS05895, WP_049769212.1, PRU_RS02065, PRU_RS14185, PRU_RS10930, fucP, PRU_RS06685, PRU_RS10590, WP_013063451.1, PRU_RS09580, PRU_RS14950, PRU_RS07495, yajC, secDF, tgt, PRU_RS12780, WP_013065626.1, xylE

Subsystem: Transport, Inner Membrane